Cardiolipin Biosynthesis CL(11:0/12:0/i-12:0/14:0) (PW184991)

Organism: Homo sapiens
Category: Metabolic

Reactions among these elements
1. Dihydroxyacetone phosphate + NADH => Glycerol 3-phosphate + NAD; catalyst: Glycerol-3-phosphate dehydrogenase [NAD(+)], cytoplasmic (GPD1)

Proteins
Glycerol-3-phosphate dehydrogenase [NAD(+)], cytoplasmic (GPD1, P21695); 1-Acyl-sn-glycerol-3-phosphate acyltransferase epsilon (AGPAT5, Q9NUQ2); Phosphatidate cytidylyltransferase 2 (CDS2, O95674); CDP-diacylglycerol--glycerol-3-phosphate 3-phosphatidyltransferase, mitochondrial (PGS1, Q32NB8); Phosphatidylglycerophosphatase and protein-tyrosine phosphatase 1 (PTPMT1, Q8WUK0); Cardiolipin synthase (CRLS1, Q9UJA2); Glycerol-3-phosphate acyltransferase

Genes in the diagram
GPAM

Metabolites
Coenzyme A; Cytidine monophosphate; Cytidine triphosphate; Dihydroxyacetone phosphate; Glycerol 3-phosphate; Hydrogen Ion; Lauroyl-CoA; NAD; NADH; PG(16:0/16:0); Phosphate; Pyrophosphate; Undecanoyl-CoA; Water

Summary
Cardiolipin (CL) is an important component of the inner mitochondrial membrane where it constitutes about 20% of the total lipid composition. It is essential for the optimal function of numerous enzymes that are involved in mitochondrial energy metabolism (Wikipedia). Cardiolipin biosynthesis occurs mainly in the mitochondria, but there also exists an alternative synthesis route for CDP-diacylglycerol that takes place in the endoplasmic reticulum. This second route may supplement this pathway. All membrane-localized enzymes are coloured dark green in the image. First, dihydroxyacetone phosphate (or glycerone phosphate) from glycolysis is used by the cytosolic enzyme glycerol-3-phosphate dehydrogenase [NAD(+)] to synthesize sn-glycerol 3-phosphate. Second, the mitochondrial outer membrane enzyme glycerol-3-phosphate acyltransferase esterifies an acyl-group to the sn-1 position of sn-glycerol 3-phosphate to form 1-acyl-sn-glycerol 3-phosphate (lysophosphatidic acid or LPA). Third, the enzyme 1-acyl-sn-glycerol-3-phosphate acyltransferase converts LPA into phosphatidic acid (PA or 1,2-diacyl-sn-glycerol 3-phosphate) by esterifying an acyl-group to the sn-2 position of the glycerol backbone. PA is then transferred to the inner mitochondrial membrane to continue cardiolipin synthesis. Fourth, magnesium-dependent phosphatidate cytidylyltransferase catalyzes the conversion of PA into CDP-diacylglycerol. Fifth, CDP-diacylglycerol--glycerol-3-phosphate 3-phosphatidyltransferase synthesizes phosphatidylglycerophosphate (PGP). Sixth, phosphatidylglycerophosphatase and protein-tyrosine phosphatase dephosphorylates PGP to form phosphatidylglycerol (PG). Last, cardiolipin synthase catalyzes the synthesis of cardiolipin by transferring a phosphatidyl group from a second CDP-diacylglycerol to PG. It requires a divalent metal cation cofactor.

References
PMID 16678169, PMID 21173190, PMID 22409430, PMID 18238778, PMID 16460752